One subsystem of AGORA2 Escherichia coli 2785200, a genome-scale metabolic model of Escherichia coli 2785200, version 2.01: 20 reactions and 21 genes.

reaction | equation | compartment | EC | gene rule | PMID
Lysine biosynthesis AAA pathway 2/AcetylCoA to Lysine | N2-Acetyl-L-aminoadipyl-delta-phosphate + Nicotinamide adenine dinucleotide phosphate - reduced => N2-Acetyl-L-aminoadipate semialdehyde + Nicotinamide adenine dinucleotide phosphate + hydrogenphosphate | cytosol | - | EC2785200_RS20190 or WP_000799956.1 | -
N2-(D-1-carboxylethyl)-L-lysine:NADP+ oxidoreductase (L-lysine-forming) | Water + Lysopine + Nicotinamide adenine dinucleotide phosphate <=> proton + L-lysine + Nicotinamide adenine dinucleotide phosphate - reduced + Pyruvate | cytosol | - | EC2785200_RS03915 or WP_001295331.1 | -
Lysine 2,3-aminomutase (EC 5.4.3.2) | L-lysine <=> (3S)-3,6-Diaminohexanoate | cytosol | 5.4.3.2 | EC2785200_RS24185 | -
lysine decarboxylase | proton + L-lysine => 1,5-Diaminopentane + Carbon dioxide | cytosol | 4.1.1.18 | (EC2785200_RS01130 or WP_032242427.1 or WP_000978651.1) or EC2785200_RS02900 | -
Cadaverine aminotranferase | 1,5-Diaminopentane + 2-Oxoglutarate => L-glutamate + Water + proton + Piperideine | cytosol | - | - | -
5-aminopentanoate:2-oxoglutarate aminotransferase | 5-Aminopentanoate + 2-Oxoglutarate <=> L-glutamate + 5-Oxopentanoate | cytosol | 2.6.1.48 | - | -
succinyldiaminopimelate transaminase | 2-Oxoglutarate + N-Succinyl-LL-2,6-diaminoheptanedioate <=> L-glutamate + N-Succinyl-2-L-amino-6-oxoheptanedioate | cytosol | 2.6.1.17 | 1116016.3.3914_8.peg | -
glutarate-semialdehyde:NAD+ oxidoreductase | Water + Nicotinamide adenine dinucleotide + 5-Oxopentanoate <=> Glutarate + 2 proton + Nicotinamide adenine dinucleotide - reduced | cytosol | 1.2.1.20 | - | -
glutaryl-CoA synthetase | ATP + Coenzyme A + Glutarate => ADP + glutaryl-CoA(5-) + hydrogenphosphate | cytosol | 6.2.1.6 | - | -
Piperideine dehydrogenase | 2 Water + Nicotinamide adenine dinucleotide + Piperideine => 5-Aminopentanoate + proton + Nicotinamide adenine dinucleotide - reduced | cytosol | 1.5.1 | - | -
Lysine racemase | L-lysine <=> D-lysine | cytosol | - | EC2785200_RS14705 or EC2785200_RS22685 | -
4-hydroxy-tetrahydrodipicolinate synthase | L-Aspartate 4-semialdehyde + Pyruvate <=> 4-hydroxy-tetrahydrodipicolinate + Water + proton | cytosol | - | 1116016.3.3023.peg | -
4-hydroxy-tetrahydrodipicolinate reductase | 4-hydroxy-tetrahydrodipicolinate + proton + Nicotinamide adenine dinucleotide - reduced <=> Water + Nicotinamide adenine dinucleotide + 2,3,4,5-Tetrahydrodipicolinate | cytosol | - | 1116016.3.402.peg | -
tetrahydrodipicolinate succinylase | Water + Succinyl-CoA + 2,3,4,5-Tetrahydrodipicolinate => Coenzyme A + N-Succinyl-2-L-amino-6-oxoheptanedioate | cytosol | 2.3.1.117 | 1116016.3.542.peg | -
N-acetyl-L,L-diaminopimelate deacetylase | Water + N6-Acetyl-LL-2,6-diaminoheptanedioate <=> LL-2,6-Diaminoheptanedioate + Acetate | cytosol | 3.5.1.47 | 1116016.3.4457_17.peg | -
diaminopimelate epimerase | LL-2,6-Diaminoheptanedioate <=> meso-2,6-Diaminoheptanedioate | cytosol | 5.1.1.7 | WP_001160654.1 or EC2785200_RS22500 | -
diaminopimelate decarboxylase | meso-2,6-Diaminoheptanedioate + proton => Carbon dioxide + L-lysine | cytosol | 4.1.1.20 | 1116016.3.2711_21.peg | -
HMR 6975 | S-Adenosyl-L-methionine + Peptidyl-L-lysine => Protein N6-Methyl-L-Lysine + S-Adenosyl-L-homocysteine | cytosol | 2.1.1.43 | EC2785200_RS14145 | -
S-Adenosyl-L-Methionine:Cytochrome-C-L-Lysine N6-Methyltransferase | Protein N6-Methyl-L-Lysine + S-Adenosyl-L-methionine => Protein N6,N6-dimethyl-L-lysine + S-Adenosyl-L-homocysteine | cytosol | 2.1.1.43 | EC2785200_RS14145 | -
succinyl-diaminopimelate desuccinylase | Water + N-Succinyl-LL-2,6-diaminoheptanedioate => LL-2,6-Diaminoheptanedioate + Succinate | cytosol | 3.5.1.18 | 1116016.3.3016.peg | -

Subsystem: Lysine metabolism